Organism: Dialister succinatiphilus YIT 11850
Category: Metabolite Pathway / Metabolic
Propagated by homology from SMP0001771

Summary:
Phospholipids are membrane components in E. coli. The major phospholipids of E. coli are phosphatidylethanolamine, phosphatidylglycerol, and cardiolipin. All phospholipids contain sn-glycerol-3-phosphate esterified with fatty acids at the sn-1 and sn-2 positions. The reaction starts from a glycerone phosphate (dihydroxyacetone phosphate) produced in glycolysis. The glycerone phosphate is transformed into an sn-glycerol 3-phosphate (glycerol 3 phosphate) by NADPH-driven glycerol-3-phosphate dehydrogenase. sn-Glycerol 3-phosphate is transformed to a 1-acyl-sn-glycerol 3-phosphate (lysophosphatidic acid). This can be achieved by an sn-glycerol-3-phosphate acyltransferase that interacts either with a long-chain acyl-CoA or with an acyl-[acp]. The 1-acyl-sn-glycerol 3-phosphate is transformed into a 1,2-diacyl-sn-glycerol 3-phosphate (phosphatidic acid) through a 1-acylglycerol-3-phosphate O-acyltransferase. This compound is then converted into a CPD-diacylglycerol through a CTP phosphatidate cytididyltransferase. CPD-diacylglycerol can be transformed either into an L-1-phosphatidylserine or an L-1-phosphatidylglycerol-phosphate through a phosphatidylserine synthase or a phosphatidylglycerophosphate synthase, respectively. The L-1-phosphatidylserine transforms into L-1-phosphatidylethanolamine through a phosphatidylserine decarboxylase. On the other hand, L-1-phosphatidylglycerol-phosphate gets transformed into an L-1-phosphatidyl-glycerol through a phosphatidylglycerophosphatase. These 2 products combine to produce a cardiolipin and an ethanolamine. The L-1 phosphatidyl-glycerol can also interact with cardiolipin synthase resulting in a glycerol and a cardiolipin.

Pathway: Phospholipid Biosynthesis CL(10:0/18:1(9Z)/10:0/18:1(9Z)) (SMP0561357)